methyl parathion degradation in Roseicyclus elongatus
Subsystem of Roseibacterium-elongatum (paromita98/RECONSTRUCTION-OF-GENOME-SCALE-METABOLIC-MODEL), a genome-scale metabolic model of Roseicyclus elongatus. It holds 3 reactions.

- H2O + DNTP <=> H+ + PNP + DETP in the cytosol. rxn03721 (EC 3.1.8.1), no gene assigned. KEGG R05421; MetaNetX MNXR109569.
- H2O + Paraoxon <=> H+ + PNP + Diethylphosphoric acid in the cytosol. rxn03837 (EC 3.1.8.1), no gene assigned. KEGG R05548; MetaNetX MNXR109675.
- H2O + Aryl dialkyl phosphate <=> H+ + Phenol + Dialkyl phosphate in the cytosol. rxn11584 (EC 3.1.8.1), no gene assigned. KEGG R03979; MetaNetX MNXR108565.